Transport of unknown mechanism in an organism or community that the file does not name
Subsystem of NP_bin_17_pep (JianfengLiu1/Biohydrogen_GEMs_iMeta), a genome-scale metabolic model of an organism or community that the file does not name. It holds 2 reactions.
The model file names no subsystems; reactions are grouped by the subsystem or pathway that their identifiers have in BiGG, VMH, KEGG or MetaCyc, so a group may be only a fragment of its pathway.

Boundary reactions, extracellular space, leaves the system: 2-Aminoethylphosphonate; Hydroxylamine.